Lactobacillus plantarum strain LY-78 (Tjmoutinho/Lactobacillus): Arginine and proline metabolism
Organism: Lactiplantibacillus plantarum
21 reactions and 18 genes.
The model file names no subsystems; reactions are grouped by the subsystem or pathway that their identifiers have in BiGG, VMH, KEGG or MetaCyc, so a group may be only a fragment of its pathway.

- H2O + H+ + Creatinine <-> NH3 + N-Methylhydantoin in the cytosol. Creatinine iminohydrolase (EC 3.5.4.1, 3.5.4.21), encoded by 1590_._293_._peg_._762.
- NH3 + 2,5-Dioxopentanoate -> H2O + H+ + 1-Pyrroline-4-hydroxy-2-carboxylate in the cytosol. 1-Pyrroline-4-hydroxy-2-carboxylate aminohydrolase (decyclizing) (EC 3.5.4.22), encoded by 1590_._293_._peg_._764.
- H2O + NADP + gamma-glutamyl-gamma-butyraldehyde -> NADPH + 2 H+ + gamma-Glutamyl-GABA in the cytosol. gamma-glutamyl-gamma aminobutyric acid dehydrogenase (EC 1.2.1.-), encoded by 1590_._293_._peg_._2786.
- 2-Oxoglutarate + N-Acetylornithine <-> L-Glutamate + 2-Acetamido-5-oxopentanoate in the cytosol. N2-Acetyl-L-ornithine:2-oxoglutarate aminotransferase (EC 2.6.1.11), encoded by 1590_._293_._peg_._1440.
- ATP + L-Glutamate <-> ADP + L-Glutamyl 5-phosphate in the cytosol. ATP:L-glutamate 5-phosphotransferase (EC 2.7.2.11), encoded by 1590_._293_._peg_._1866.
- NADPH + H+ + L-Glutamyl 5-phosphate -> NADP + Phosphate + L-Glutamate5-semialdehyde in the cytosol. L-glutamate-5-semialdehyde:NADP+ 5-oxidoreductase (phosphorylating) (EC 1.2.1.41), encoded by 1590_._293_._peg_._1865.
- L-Glutamate5-semialdehyde -> H2O + H+ + 1-Pyrroline-5-carboxylate in the cytosol. L-glutamate 5-semialdehyde dehydratase (spontaneous), no gene assigned.
- NADP + L-Proline <-> NADPH + 2 H+ + 1-Pyrroline-5-carboxylate in the cytosol. L-Proline:NADP+ 5-oxidoreductase (EC 1.5.1.2), encoded by 1590_._293_._peg_._1410.
- NAD + L-Proline <-> NADH + 2 H+ + 1-Pyrroline-5-carboxylate in the cytosol. L-Proline:NAD+ 5-oxidoreductase (EC 1.5.1.2), encoded by 1590_._293_._peg_._1410.
- Acetyl-CoA + L-Glutamate -> CoA + H+ + N-Acetyl-L-glutamate in the cytosol. Acetyl-CoA:L-glutamate N-acetyltransferase (EC 2.3.1.1), encoded by 1590_._293_._peg_._1442.
- L-Glutamate + N-Acetylornithine <-> Ornithine + N-Acetyl-L-glutamate in the cytosol. N2-Acetyl-L-ornithine:L-glutamate N-acetyltransferase (EC 2.3.1.35), encoded by 1590_._293_._peg_._1442.
- Ornithine + H+ -> CO2 + Putrescine in the cytosol. L-ornithine carboxy-lyase (putrescine-forming) (EC 4.1.1.17), encoded by 1590_._293_._peg_._536.
- L-Arginine + GABA <-> Ornithine + 4-Guanidinobutanoate in the cytosol. L-Arginine:4-aminobutanoate amidinotransferase (EC 2.1.4.1), encoded by 1590_._293_._peg_._1947.
- Ornithine + Carbamoylphosphate -> Phosphate + H+ + Citrulline in the cytosol. Carbamoyl-phosphate:L-ornithine carbamoyltransferase (EC 2.1.3.3), encoded by 1590_._293_._peg_._1439.
- ATP + N-Acetyl-L-glutamate <-> ADP + n-acetylglutamyl-phosphate in the cytosol. ATP:N-acetyl-L-glutamate 5-phosphotransferase (EC 2.7.2.8), encoded by 1590_._293_._peg_._1441 or 1590_._293_._peg_._1441.
- NADPH + H+ + n-acetylglutamyl-phosphate -> NADP + Phosphate + 2-Acetamido-5-oxopentanoate in the cytosol. N-acetyl-L-glutamate-5-semialdehyde:NADP+ 5-oxidoreductase (phosphrylating) (EC 1.2.1.38), encoded by 1590_._293_._peg_._1443.
- H2O + 4-Guanidinobutanamide -> NH3 + 4-Guanidinobutanoate in the cytosol. 4-Guanidinobutanamide amidohydrolase (EC 3.5.1.4), encoded by 1590_._293_._peg_._1521.
- Carbamoylphosphate + N-Acetylornithine -> Phosphate + H+ + N-Acetyl-L-citrulline in the cytosol. carbamoyl-phosphate:N2-acetyl-L-ornithine carbamoyltransferase (EC 2.1.3.9), encoded by 1590_._293_._peg_._1016 or 1590_._293_._peg_._1948 or 1590_._293_._peg_._2287.
- H2O + NADP + 4-Aminobutanal -> NADPH + 2 H+ + GABA in the cytosol. 4-Aminobutyraldehyde:NAD+ oxidoreductase (EC 1.2.1.3), encoded by 1590_._293_._peg_._1839.
- H2O + NAD + 4-Aminobutanal -> NADH + 2 H+ + GABA in the cytosol. 4-aminobutanal:NAD+ 1-oxidoreductase (EC 1.2.1.-, 1.2.1.19, 1.2.1.3), encoded by 1590_._293_._peg_._1839 or 1590_._293_._peg_._2786.
- H2O + NAD + gamma-glutamyl-gamma-butyraldehyde -> NADH + 2 H+ + gamma-Glutamyl-GABA in the cytosol. rxn05126 (EC 1.2.1.-), encoded by 1590_._293_._peg_._2786.

Genes: 1590_._293_._peg_._1866, 1590_._293_._peg_._1442, 1590_._293_._peg_._762, 1590_._293_._peg_._536, 1590_._293_._peg_._764, 1590_._293_._peg_._2786, 1590_._293_._peg_._1440, 1590_._293_._peg_._1521, 1590_._293_._peg_._1441, 1590_._293_._peg_._1410, 1590_._293_._peg_._1016, 1590_._293_._peg_._1948, 1590_._293_._peg_._2287, 1590_._293_._peg_._1947, 1590_._293_._peg_._1839, 1590_._293_._peg_._1865, 1590_._293_._peg_._1443, 1590_._293_._peg_._1439